Valine, leucine and isoleucine degradation in Desulfococcus multivorans
Subsystem of KBase model GCF_001854245.1, a genome-scale metabolic model of Desulfococcus multivorans. It holds 12 reactions and 27 genes.
The model file names no subsystems; reactions are grouped by the subsystem or pathway that their identifiers have in BiGG, VMH, KEGG or MetaCyc, so a group may be only a fragment of its pathway.

1. (2S,3S)-3-hydroxy-2-methylbutanoyl-CoA:NAD+ oxidoreductase (rxn02933_c0), EC 1.1.1.178, 1.1.1.35
   NAD + 2-methyl-3-hydroxy-butyryl-CoA <=> NADH + H+ + 2-Methylacetoacetyl-CoA  (cytosol)
   Genes: dmul_RS11945 and dmul_RS04360 and dmul_RS12120 and dmul_RS12145 and dmul_RS12140

2. acetyl-CoA:propanoyl-CoA 2-C-acetyltransferase (rxn00676_c0), EC 2.3.1.16, 2.3.1.9
   Acetyl-CoA + Propionyl-CoA <=> CoA + 2-Methylacetoacetyl-CoA  (cytosol)
   Genes: dmul_RS12150 and dmul_RS05525 and dmul_RS12255 and dmul_RS15015 and dmul_RS01740 and dmul_RS00425 and dmul_RS04355 and dmul_RS12105

3. (S)-3-Hydroxy-3-methylglutaryl-CoA hydro-lyase (trans-3-methylglutaconyl-CoA-forming) (rxn01504_c0), EC 4.2.1.18
   HMG-CoA <=> H2O + 3-Methylglutaconyl-CoA  (cytosol)
   Genes: dmul_RS13995

4. 3-Methylcrotonoyl-CoA:carbon-dioxide ligase (ADP-forming) (rxn02889_c0), EC 6.4.1.4
   ATP + H2CO3 + Dimethylacryloyl-CoA <=> ADP + Phosphate + H+ + 3-Methylglutaconyl-CoA  (cytosol)
   Genes: dmul_RS13990

5. L-Isoleucine:2-oxoglutarate aminotransferase (rxn01575_c0), EC 2.6.1.42
   2-Oxoglutarate + L-Isoleucine <=> L-Glutamate + 3MOP  (cytosol)
   Genes: dmul_RS04210 and dmul_RS00220

6. L-Valine:2-oxoglutarate aminotransferase (rxn00903_c0), EC 2.6.1.42, 2.6.1.6
   2-Oxoglutarate + L-Valine <=> L-Glutamate + 3-Methyl-2-oxobutanoate  (cytosol)
   Genes: dmul_RS04210 and dmul_RS00220

7. L-Leucine:2-oxoglutarate aminotransferase (rxn00806_c0), EC 2.6.1.42, 2.6.1.6, 2.6.1.67
   2-Oxoglutarate + L-Leucine <=> L-Glutamate + 4MOP  (cytosol)
   Genes: dmul_RS04210 and dmul_RS00220

8. (S)-3-Hydroxyisobutyryl-CoA hydro-lyase (rxn02949_c0), EC 4.2.1.17
   H2O + Methacrylyl-CoA <=> (S)-3-Hydroxyisobutyryl-CoA  (cytosol)
   Genes: dmul_RS10205 and dmul_RS02265 and dmul_RS12240 and dmul_RS04465 and dmul_RS09235 and dmul_RS12245

9. (2S,3S)-3-Hydroxy-2-methylbutanoyl-CoA hydro-liase (rxn02934_c0), EC 4.2.1.17
   2-methyl-3-hydroxy-butyryl-CoA <=> H2O + Tiglyl-CoA  (cytosol)
   Genes: (dmul_RS10205 and dmul_RS02265 and dmul_RS12240 and dmul_RS04465 and dmul_RS09235 and dmul_RS12245) or dmul_RS04360

10. Methylmalonyl-CoA epimerase (rxn01996_c0), EC 5.1.99.1
   L-methylmalonyl-CoA <=> D-methylmalonyl-CoA  (cytosol)
   Genes: dmul_RS16785

11. 3-Methylbutanoyl-CoA:(acceptor) 2,3-oxidoreductase (rxn02866_c0), EC 1.3.8.4, 1.3.99.10, 1.3.99.3
   FADH2 + Dimethylacryloyl-CoA => FAD + H+ + Isovaleryl-CoA  (cytosol)
   Genes: dmul_RS14000

12. (R)-Methylmalonyl-CoA CoA-carbonylmutase (rxn00602_c0), EC 5.4.99.2
   L-methylmalonyl-CoA <=> Succinyl-CoA  (cytosol)
   Genes: dmul_RS16790 and dmul_RS05520